One subsystem of SRR9222488.asm1 (Gibbons-Lab/2021_microbiome_course_data), a genome-scale metabolic model of an organism or community that the file does not name: 7 reactions and 7 genes.
The model file names no subsystems; reactions are grouped by the subsystem or pathway that their identifiers have in BiGG, VMH, KEGG or MetaCyc, so a group may be only a fragment of its pathway.

reaction | equation | compartment | EC | gene rule | PMID
Acetyl-CoA C-acyltransferase (hexanoyl-CoA) (r) | Acetyl-CoA + Hexanoyl-CoA (n-C6:0CoA) <=> 3-Oxooctanoyl-CoA + Coenzyme A | cytosol | 2.3.1.9 | - | -
Acetyl-CoA carboxylase | Acetyl-CoA + ATP + Bicarbonate => ADP + H+ + Malonyl CoA + Phosphate | cytosol | 6.4.1.2 | k79_116_57 or k79_76_32 or k79_76_33 or k79_76_34 or (k79_76_32 and k79_76_33) or (k79_76_32 and k79_76_34) or (k79_76_31 and k79_76_32 and k79_76_33 and k79_76_34) or (k79_116_57 and k79_76_31 and k79_76_32 and k79_76_33 and k79_76_34) | -
Malonyl-CoA-ACP transacylase | Acyl carrier protein + Malonyl CoA <=> Coenzyme A + Malonyl-[acyl-carrier protein] | cytosol | 2.3.1.-, 2.3.1.0, 2.3.1.39, 2.3.1.85, 2.3.1.86 | k79_110_119 or k79_76_37 or (k79_110_119 and k79_76_37) | -
Acyl-CoA dehydrogenase (tetradecanoyl-CoA) | Flavin adenine dinucleotide oxidized + Tetradecanoyl-CoA (n-C14:0CoA) <=> Flavin adenine dinucleotide reduced + Trans-Tetradec-2-enoyl-CoA | cytosol | 1.3.3.6, 1.3.8.7, 1.3.8.8, 1.3.8.9, 1.3.99.-, 1.3.99.3 | - | -
3-cis-2-trans-enoyl-CoA isomerase | Tetradecenoyl-CoA (n-C14:1CoA) <=> Trans-Tetradec-2-enoyl-CoA | cytosol | 5.3.3.8 | - | -
Acyl-CoA dehydrogenase (hexadecanoyl-CoA) | Flavin adenine dinucleotide oxidized + Palmitoyl-CoA (n-C16:0CoA) <=> Flavin adenine dinucleotide reduced + Trans-Hexadec-2-enoyl-CoA | cytosol | 1.3.3.6, 1.3.8.7, 1.3.8.8, 1.3.8.9, 1.3.99.-, 1.3.99.3 | - | -
3-cis-2-trans-enoyl-CoA isomerase | Hexadecenoyl-CoA (n-C16:1CoA) <=> Trans-Hexadec-2-enoyl-CoA | cytosol | 5.3.3.8 | - | -

Genes: k79_116_57, k79_76_32, k79_76_33, k79_76_34, k79_76_31, k79_110_119, k79_76_37

Subsystem: Membrane Lipid Metabolism